One subsystem of pcSecYeast_NG (edkerk/pcSecYeastSpecies), a genome-scale metabolic model of Saccharomyces cerevisiae S288C: 9715 reactions and 290 genes (part 8 of 43).
The model file names no subsystems; reactions are grouped by the subsystem or pathway that their identifiers have in BiGG, VMH, KEGG or MetaCyc, so a group may be only a fragment of its pathway.

reaction | equation | compartment | EC | gene rule | PMID
cardiolipin (1-18:1, 2-16:1, 3-16:0, 4-18:1) [mitochondrial membrane] SLIME rxn | cardiolipin (1-18:1, 2-16:1, 3-16:0, 4-18:1) [mitochondrial membrane] => 0.256429 C16:0 chain [cytoplasm] + 0.254413 C16:1 chain [cytoplasm] + 0.564934 C18:1 chain [cytoplasm] + 1.40594 cardiolipin backbone [mitochondrial membrane] | several | - | - | -
cardiolipin (1-18:1, 2-16:1, 3-16:1, 4-18:1) [mitochondrial membrane] SLIME rxn | cardiolipin (1-18:1, 2-16:1, 3-16:1, 4-18:1) [mitochondrial membrane] => 0.508826 C16:1 chain [cytoplasm] + 0.564934 C18:1 chain [cytoplasm] + 1.40191 cardiolipin backbone [mitochondrial membrane] | several | - | - | -
cardiolipin (1-16:0, 2-18:1, 3-16:0, 4-16:1) [mitochondrial membrane] SLIME rxn | cardiolipin (1-16:0, 2-18:1, 3-16:0, 4-16:1) [mitochondrial membrane] => 0.512858 C16:0 chain [cytoplasm] + 0.254413 C16:1 chain [cytoplasm] + 0.282467 C18:1 chain [cytoplasm] + 1.37991 cardiolipin backbone [mitochondrial membrane] | several | - | - | -
cardiolipin (1-16:0, 2-18:1, 3-16:1, 4-16:1) [mitochondrial membrane] SLIME rxn | cardiolipin (1-16:0, 2-18:1, 3-16:1, 4-16:1) [mitochondrial membrane] => 0.256429 C16:0 chain [cytoplasm] + 0.508826 C16:1 chain [cytoplasm] + 0.282467 C18:1 chain [cytoplasm] + 1.37587 cardiolipin backbone [mitochondrial membrane] | several | - | - | -
cardiolipin (1-16:0, 2-18:1, 3-18:0, 4-16:1) [mitochondrial membrane] SLIME rxn | cardiolipin (1-16:0, 2-18:1, 3-18:0, 4-16:1) [mitochondrial membrane] => 0.284483 C18:0 chain [cytoplasm] + 0.256429 C16:0 chain [cytoplasm] + 0.254413 C16:1 chain [cytoplasm] + 0.282467 C18:1 chain [cytoplasm] + 1.40796 cardiolipin backbone [mitochondrial membrane] | several | - | - | -
cardiolipin (1-16:0, 2-18:1, 3-18:1, 4-16:1) [mitochondrial membrane] SLIME rxn | cardiolipin (1-16:0, 2-18:1, 3-18:1, 4-16:1) [mitochondrial membrane] => 0.256429 C16:0 chain [cytoplasm] + 0.254413 C16:1 chain [cytoplasm] + 0.564934 C18:1 chain [cytoplasm] + 1.40393 cardiolipin backbone [mitochondrial membrane] | several | - | - | -
cardiolipin (1-16:0, 2-18:1, 3-16:0, 4-18:1) [mitochondrial membrane] SLIME rxn | cardiolipin (1-16:0, 2-18:1, 3-16:0, 4-18:1) [mitochondrial membrane] => 0.512858 C16:0 chain [cytoplasm] + 0.564934 C18:1 chain [cytoplasm] + 1.40796 cardiolipin backbone [mitochondrial membrane] | several | - | - | -
cardiolipin (1-16:0, 2-18:1, 3-16:1, 4-18:1) [mitochondrial membrane] SLIME rxn | cardiolipin (1-16:0, 2-18:1, 3-16:1, 4-18:1) [mitochondrial membrane] => 0.256429 C16:0 chain [cytoplasm] + 0.254413 C16:1 chain [cytoplasm] + 0.564934 C18:1 chain [cytoplasm] + 1.40393 cardiolipin backbone [mitochondrial membrane] | several | - | - | -
cardiolipin (1-16:1, 2-18:1, 3-16:0, 4-16:1) [mitochondrial membrane] SLIME rxn | cardiolipin (1-16:1, 2-18:1, 3-16:0, 4-16:1) [mitochondrial membrane] => 0.256429 C16:0 chain [cytoplasm] + 0.508826 C16:1 chain [cytoplasm] + 0.282467 C18:1 chain [cytoplasm] + 1.37789 cardiolipin backbone [mitochondrial membrane] | several | - | - | -
cardiolipin (1-16:1, 2-18:1, 3-16:1, 4-16:1) [mitochondrial membrane] SLIME rxn | cardiolipin (1-16:1, 2-18:1, 3-16:1, 4-16:1) [mitochondrial membrane] => 0.763239 C16:1 chain [cytoplasm] + 0.282467 C18:1 chain [cytoplasm] + 1.37386 cardiolipin backbone [mitochondrial membrane] | several | - | - | -
cardiolipin (1-16:1, 2-18:1, 3-18:0, 4-16:1) [mitochondrial membrane] SLIME rxn | cardiolipin (1-16:1, 2-18:1, 3-18:0, 4-16:1) [mitochondrial membrane] => 0.284483 C18:0 chain [cytoplasm] + 0.508826 C16:1 chain [cytoplasm] + 0.282467 C18:1 chain [cytoplasm] + 1.40594 cardiolipin backbone [mitochondrial membrane] | several | - | - | -
cardiolipin (1-16:1, 2-18:1, 3-18:1, 4-16:1) [mitochondrial membrane] SLIME rxn | cardiolipin (1-16:1, 2-18:1, 3-18:1, 4-16:1) [mitochondrial membrane] => 0.508826 C16:1 chain [cytoplasm] + 0.564934 C18:1 chain [cytoplasm] + 1.40191 cardiolipin backbone [mitochondrial membrane] | several | - | - | -
cardiolipin (1-16:1, 2-18:1, 3-16:0, 4-18:1) [mitochondrial membrane] SLIME rxn | cardiolipin (1-16:1, 2-18:1, 3-16:0, 4-18:1) [mitochondrial membrane] => 0.256429 C16:0 chain [cytoplasm] + 0.254413 C16:1 chain [cytoplasm] + 0.564934 C18:1 chain [cytoplasm] + 1.40594 cardiolipin backbone [mitochondrial membrane] | several | - | - | -
cardiolipin (1-16:1, 2-18:1, 3-16:1, 4-18:1) [mitochondrial membrane] SLIME rxn | cardiolipin (1-16:1, 2-18:1, 3-16:1, 4-18:1) [mitochondrial membrane] => 0.508826 C16:1 chain [cytoplasm] + 0.564934 C18:1 chain [cytoplasm] + 1.40191 cardiolipin backbone [mitochondrial membrane] | several | - | - | -
cardiolipin (1-18:1, 2-18:1, 3-16:0, 4-16:1) [mitochondrial membrane] SLIME rxn | cardiolipin (1-18:1, 2-18:1, 3-16:0, 4-16:1) [mitochondrial membrane] => 0.256429 C16:0 chain [cytoplasm] + 0.254413 C16:1 chain [cytoplasm] + 0.564934 C18:1 chain [cytoplasm] + 1.40594 cardiolipin backbone [mitochondrial membrane] | several | - | - | -
cardiolipin (1-18:1, 2-18:1, 3-16:1, 4-16:1) [mitochondrial membrane] SLIME rxn | cardiolipin (1-18:1, 2-18:1, 3-16:1, 4-16:1) [mitochondrial membrane] => 0.508826 C16:1 chain [cytoplasm] + 0.564934 C18:1 chain [cytoplasm] + 1.40191 cardiolipin backbone [mitochondrial membrane] | several | - | - | -
cardiolipin (1-18:1, 2-18:1, 3-18:0, 4-16:1) [mitochondrial membrane] SLIME rxn | cardiolipin (1-18:1, 2-18:1, 3-18:0, 4-16:1) [mitochondrial membrane] => 0.284483 C18:0 chain [cytoplasm] + 0.254413 C16:1 chain [cytoplasm] + 0.564934 C18:1 chain [cytoplasm] + 1.434 cardiolipin backbone [mitochondrial membrane] | several | - | - | -
cardiolipin (1-18:1, 2-18:1, 3-18:1, 4-16:1) [mitochondrial membrane] SLIME rxn | cardiolipin (1-18:1, 2-18:1, 3-18:1, 4-16:1) [mitochondrial membrane] => 0.254413 C16:1 chain [cytoplasm] + 0.8474 C18:1 chain [cytoplasm] + 1.42997 cardiolipin backbone [mitochondrial membrane] | several | - | - | -
cardiolipin (1-18:1, 2-18:1, 3-16:0, 4-18:1) [mitochondrial membrane] SLIME rxn | cardiolipin (1-18:1, 2-18:1, 3-16:0, 4-18:1) [mitochondrial membrane] => 0.256429 C16:0 chain [cytoplasm] + 0.8474 C18:1 chain [cytoplasm] + 1.434 cardiolipin backbone [mitochondrial membrane] | several | - | - | -
cardiolipin (1-18:1, 2-18:1, 3-16:1, 4-18:1) [mitochondrial membrane] SLIME rxn | cardiolipin (1-18:1, 2-18:1, 3-16:1, 4-18:1) [mitochondrial membrane] => 0.254413 C16:1 chain [cytoplasm] + 0.8474 C18:1 chain [cytoplasm] + 1.42997 cardiolipin backbone [mitochondrial membrane] | several | - | - | -
cardiolipin (1-16:0, 2-16:1, 3-18:1, 4-18:1) [mitochondrial membrane] SLIME rxn | cardiolipin (1-16:0, 2-16:1, 3-18:1, 4-18:1) [mitochondrial membrane] => 0.256429 C16:0 chain [cytoplasm] + 0.254413 C16:1 chain [cytoplasm] + 0.564934 C18:1 chain [cytoplasm] + 1.40393 cardiolipin backbone [mitochondrial membrane] | several | - | - | -
cardiolipin (1-16:1, 2-16:1, 3-18:1, 4-18:1) [mitochondrial membrane] SLIME rxn | cardiolipin (1-16:1, 2-16:1, 3-18:1, 4-18:1) [mitochondrial membrane] => 0.508826 C16:1 chain [cytoplasm] + 0.564934 C18:1 chain [cytoplasm] + 1.40191 cardiolipin backbone [mitochondrial membrane] | several | - | - | -
cardiolipin (1-18:0, 2-16:1, 3-18:1, 4-18:1) [mitochondrial membrane] SLIME rxn | cardiolipin (1-18:0, 2-16:1, 3-18:1, 4-18:1) [mitochondrial membrane] => 0.284483 C18:0 chain [cytoplasm] + 0.254413 C16:1 chain [cytoplasm] + 0.564934 C18:1 chain [cytoplasm] + 1.43198 cardiolipin backbone [mitochondrial membrane] | several | - | - | -
cardiolipin (1-18:1, 2-16:1, 3-18:1, 4-18:1) [mitochondrial membrane] SLIME rxn | cardiolipin (1-18:1, 2-16:1, 3-18:1, 4-18:1) [mitochondrial membrane] => 0.254413 C16:1 chain [cytoplasm] + 0.8474 C18:1 chain [cytoplasm] + 1.42997 cardiolipin backbone [mitochondrial membrane] | several | - | - | -
cardiolipin (1-16:0, 2-18:1, 3-18:1, 4-18:1) [mitochondrial membrane] SLIME rxn | cardiolipin (1-16:0, 2-18:1, 3-18:1, 4-18:1) [mitochondrial membrane] => 0.256429 C16:0 chain [cytoplasm] + 0.8474 C18:1 chain [cytoplasm] + 1.43198 cardiolipin backbone [mitochondrial membrane] | several | - | - | -
cardiolipin (1-16:1, 2-18:1, 3-18:1, 4-18:1) [mitochondrial membrane] SLIME rxn | cardiolipin (1-16:1, 2-18:1, 3-18:1, 4-18:1) [mitochondrial membrane] => 0.254413 C16:1 chain [cytoplasm] + 0.8474 C18:1 chain [cytoplasm] + 1.42997 cardiolipin backbone [mitochondrial membrane] | several | - | - | -
P-type cation-transporting ATPase (EC 3.6.3.3) (Cadmium resistance protein 2) (Cadmium-translocating P-type ATPase) (Cd(2+)-exporting ATPase) | H2O [cytoplasm] + ATP [cytoplasm] + cadmium(2+) [cytoplasm] => H+ [cytoplasm] + phosphate [cytoplasm] + ADP [cytoplasm] + cadmium(2+) [extracellular] | several | - | PCA1 | -
Sodium transport ATPase 5 (EC 3.6.3.7) | H2O [cytoplasm] + ATP [cytoplasm] + sodium [cytoplasm] => H+ [cytoplasm] + phosphate [cytoplasm] + ADP [cytoplasm] + sodium [extracellular] | several | - | ENA5 | -
Sodium transport ATPase 5 (EC 3.6.3.7) | H2O [cytoplasm] + ATP [cytoplasm] + sodium [cytoplasm] => H+ [cytoplasm] + phosphate [cytoplasm] + ADP [cytoplasm] + sodium [extracellular] | several | - | ENA2 | -
Sodium transport ATPase 5 (EC 3.6.3.7) | H2O [cytoplasm] + ATP [cytoplasm] + sodium [cytoplasm] => H+ [cytoplasm] + phosphate [cytoplasm] + ADP [cytoplasm] + sodium [extracellular] | several | - | ENA1 | -
Probable phospholipid-transporting ATPase DNF3 (EC 3.6.3.1) (Aminophospholipid translocase) (APT) (Phospholipid translocase) (PLT) | H2O [endoplasmic reticulum membrane] + ATP [endoplasmic reticulum membrane] + phospholipid [endoplasmic reticulum membrane] => H+ [endoplasmic reticulum membrane] + phosphate [endoplasmic reticulum membrane] + phospholipid [Golgi membrane] + ADP [endoplasmic reticulum membrane] | several | - | DNF3 | -
glycerol 2-phosphate(2-) transport | glycerol 2-phosphate(2-) [extracellular] <=> glycerol 2-phosphate(2-) [cytoplasm] | several | - | - | -
L-Threonine phosphate transport in via proton symport | H+ [extracellular] + O-phospho-L-threonine [extracellular] <=> H+ [cytoplasm] + O-phospho-L-threonine [cytoplasm] | several | - | - | -
Guanosine transport via proton symport | H+ [extracellular] + guanosine 2'-monophosphate [extracellular] <=> H+ [cytoplasm] + guanosine 2'-monophosphate [cytoplasm] | several | - | - | -
Guanosine transport via proton symport(for 3'-GMP) | H+ [extracellular] + 3'-GMP [extracellular] <=> H+ [cytoplasm] + 3'-GMP [cytoplasm] | several | - | - | -
2-Phosphoglycolate transport in/out via proton symport | H+ [extracellular] + 2-phosphoglycolate [extracellular] <=> H+ [cytoplasm] + 2-phosphoglycolate [cytoplasm] | several | - | - | -
cysteamine S-phosphate transport via proton symport | cysteamine S-phosphate [extracellular] <=> cysteamine S-phosphate [cytoplasm] | several | - | - | -
2-aminobutyrate transport | H+ [extracellular] + 2-aminobutanoate [extracellular] <=> H+ [cytoplasm] + 2-aminobutanoate [cytoplasm] | several | - | - | -
Uridine 2'-phosphate transport in via proton symport | H+ [extracellular] + uridine 2'-phosphate [extracellular] <=> H+ [cytoplasm] + uridine 2'-phosphate [cytoplasm] | several | - | - | -
3'-UMP transport in via proton symport | H+ [extracellular] + 3'-UMP [extracellular] <=> H+ [cytoplasm] + 3'-UMP [cytoplasm] | several | - | - | -
N-phosphocreatine transport | H+ [extracellular] + N-phosphocreatine [extracellular] <=> H+ [cytoplasm] + N-phosphocreatine [cytoplasm] | several | - | - | -
creatinine transport | H+ [extracellular] + creatinine [extracellular] <=> H+ [cytoplasm] + creatinine [cytoplasm] | several | - | - | -
L-arginine phosphate transport in/out via proton symport | H+ [extracellular] + N(omega)-phospho-L-arginine [extracellular] <=> H+ [cytoplasm] + N(omega)-phospho-L-arginine [cytoplasm] | several | - | - | -
Tripolyphosphate transport in via proton symport | H+ [extracellular] + triphosphate [extracellular] <=> H+ [cytoplasm] + triphosphate [cytoplasm] | several | - | - | -
Cytidine- 2'- Monophosphate transport in via proton symport | H+ [extracellular] + cytidine 2'-phosphate [extracellular] <=> H+ [cytoplasm] + cytidine 2'-phosphate [cytoplasm] | several | - | - | -
2',3'-Cyclic UMP transport in via proton symport | H+ [extracellular] + 2',3'-cyclic UMP [extracellular] <=> H+ [cytoplasm] + 2',3'-cyclic UMP [cytoplasm] | several | - | - | -
3-Sulfino-L-alanine transport via proton antiport | H+ [extracellular] + 3-sulfino-L-alanine [extracellular] <=> H+ [cytoplasm] + 3-sulfino-L-alanine [cytoplasm] | several | - | - | -
3AMP transport via diffusion (extracellular to periplasm) | 3'-AMP [extracellular] <=> 3'-AMP [cytoplasm] | several | - | - | -
Palatinose transport in via proton symport | H+ [extracellular] + 6-O-alpha-D-glucopyranosyl-D-fructofuranose [extracellular] <=> H+ [cytoplasm] + 6-O-alpha-D-glucopyranosyl-D-fructofuranose [cytoplasm] | several | - | - | -
Acetylcysteine transport via proton symport | H+ [extracellular] + N-acetyl-L-cysteine [extracellular] <=> H+ [cytoplasm] + N-acetyl-L-cysteine [cytoplasm] | several | - | - | -
etrathionate transport via diffusion | tetrathionate [extracellular] <=> tetrathionate [cytoplasm] | several | - | - | -
5-Dehydro-D-gluconate transport via proton symport | H+ [extracellular] + 5-dehydro-D-gluconate [extracellular] <=> H+ [cytoplasm] + 5-dehydro-D-gluconate [cytoplasm] | several | - | - | -
2',3'-Cyclic CMP transport in via proton symport | H+ [extracellular] + 2',3'-cyclic CMP [extracellular] <=> H+ [cytoplasm] + 2',3'-cyclic CMP [cytoplasm] | several | - | - | -
Methanol diffusion | methanol [cytoplasm] => methanol [extracellular] | several | - | - | -
alpha-Methyl-D-glucoside transport via proton symport | H+ [extracellular] + methyl alpha-D-glucopyranoside [extracellular] <=> H+ [cytoplasm] + methyl alpha-D-glucopyranoside [cytoplasm] | several | - | - | -
glycerol 1-phosphate transport | glycerol 1-phosphate [extracellular] <=> glycerol 1-phosphate [cytoplasm] | several | - | - | -
D-O-Phosphoserine transport in/out via proton symport | H+ [extracellular] + O-phosphonatooxy-D-serine(2-) [extracellular] <=> H+ [cytoplasm] + O-phosphonatooxy-D-serine(2-) [cytoplasm] | several | - | - | -
L-Cysteate transport via proton symport | H+ [extracellular] + L-cysteate [extracellular] <=> H+ [cytoplasm] + L-cysteate [cytoplasm] | several | - | - | -
2-Hydroxyethanesulfonate transport via proton symport | H+ [extracellular] + 2-hydroxyethane-1-sulfonate [extracellular] <=> H+ [cytoplasm] + 2-hydroxyethane-1-sulfonate [cytoplasm] | several | - | - | -
3-Oxalomalate transport via proton symport | H+ [extracellular] + 3-oxalomalate(3-) [extracellular] <=> H+ [cytoplasm] + 3-oxalomalate(3-) [cytoplasm] | several | - | - | -
N-Acetylmethionine transport via proton symport | H+ [extracellular] + N(alpha)-acetyl-L-methionine [extracellular] <=> H+ [cytoplasm] + N(alpha)-acetyl-L-methionine [cytoplasm] | several | - | - | -
Phosphotyrosine transport via proton symport | H+ [extracellular] + O(4)-phospho-L-tyrosine [extracellular] <=> H+ [cytoplasm] + O(4)-phospho-L-tyrosine [cytoplasm] | several | - | - | -
thymidine 3-monophosphate transport | thymidine 3'-monophosphate [extracellular] <=> thymidine 3'-monophosphate [cytoplasm] | several | - | - | -
thymidine 5-monophosphate transport | thymidine 5'-monophosphate [extracellular] <=> thymidine 5'-monophosphate [cytoplasm] | several | - | - | -
23cGMP transport via diffusion (extracellular to periplasm) | 2',3'-cyclic GMP [extracellular] <=> 2',3'-cyclic GMP [cytoplasm] | several | - | - | -
D-Glycerate 2-phosphate transport in/out via proton symport | H+ [extracellular] + 2-phospho-D-glyceric acid [extracellular] <=> H+ [cytoplasm] + 2-phospho-D-glyceric acid [cytoplasm] | several | - | - | -
3-Phospho-D-glycerate transport in/out via proton symport | H+ [extracellular] + 3-phosphonato-D-glycerate(3-) [extracellular] <=> H+ [cytoplasm] + 3-phosphonato-D-glycerate(3-) [cytoplasm] | several | - | - | -
D-glucose 1-phosphate transport via diffusion | D-glucose 1-phosphate [extracellular] <=> D-glucose 1-phosphate [cytoplasm] | several | - | - | -
carbamoyl phosphate nuclear transport via diffusion | carbamoyl phosphate [extracellular] <=> carbamoyl phosphate [cytoplasm] | several | - | - | -
O-Phospho-L-serine transport in via proton symport | H+ [extracellular] + 3-phospho-serine [extracellular] <=> H+ [cytoplasm] + 3-phospho-serine [cytoplasm] | several | - | - | -
GMP transport via proton symport | H+ [extracellular] + GMP [extracellular] <=> H+ [cytoplasm] + GMP [cytoplasm] | several | - | - | -
myo-inositol phosphate transport via diffusion (extracellular to periplasm) | myo-inositol hexakisphosphate [extracellular] <=> myo-inositol hexakisphosphate [cytoplasm] | several | - | - | -
inositol hexakisphosphate transport | myo-inositol hexakisphosphate [cytoplasm] <=> myo-inositol hexakisphosphate [nucleus] | several | - | - | -
D-glucose 6-phosphate transport | D-glucose 6-phosphate [extracellular] <=> D-glucose 6-phosphate [cytoplasm] | several | - | - | -
UMP transport | UMP [extracellular] <=> UMP [cytoplasm] | several | - | - | -
UMP transport | UMP [cytoplasm] <=> UMP [nucleus] | several | - | - | -
UMP transport | UMP [cytoplasm] <=> UMP [Golgi] | several | - | - | -
UMP transport | UMP [cytoplasm] <=> UMP [endoplasmic reticulum] | several | - | - | -
UMP transporting into mitochondrion | UMP [cytoplasm] => UMP [mitochondrion] | several | - | - | -
UTP transport | H+ [cytoplasm] + UTP [cytoplasm] + FMN [mitochondrion] + UMP [mitochondrion] => H+ [mitochondrion] + UMP [cytoplasm] + FMN [cytoplasm] + UTP [mitochondrion] | several | - | RIM2 | -
UTP/UMP antiport | 2 H+ [cytoplasm] + UTP [cytoplasm] + UMP [mitochondrion] => 2 H+ [mitochondrion] + UMP [cytoplasm] + UTP [mitochondrion] | several | - | RIM2 | -
Mannose 6-phosphate transport via diffusion (extracellular to periplasm) | D-mannose 6-phosphate [extracellular] <=> D-mannose 6-phosphate [cytoplasm] | several | - | - | -
D-mannose 6-phosphate transport | D-mannose 6-phosphate [cytoplasm] <=> D-mannose 6-phosphate [vacuole] | several | - | - | -
6-Phospho-D-gluconate transport in/out via proton symport | H+ [extracellular] + 6-phospho-D-gluconate [extracellular] <=> H+ [cytoplasm] + 6-phospho-D-gluconate [cytoplasm] | several | - | - | -
MAN1P transport in/out via proton symport | H+ [extracellular] + D-mannose 1-phosphate [extracellular] <=> H+ [cytoplasm] + D-mannose 1-phosphate [cytoplasm] | several | - | - | -
Pyrophosphate transport in via proton symport | 2 H+ [extracellular] + diphosphate [extracellular] <=> 2 H+ [cytoplasm] + diphosphate [cytoplasm] | several | - | - | -
Choline phosphate intracellular transport | choline phosphate [extracellular] <=> choline phosphate [cytoplasm] | several | - | - | -
AMP transport in/out via proton symport | H+ [extracellular] + AMP [extracellular] <=> H+ [cytoplasm] + AMP [cytoplasm] | several | - | - | -
23cAMP transport via diffusion (extracellular to periplasm) | 2',3'-cyclic AMP [extracellular] <=> 2',3'-cyclic AMP [cytoplasm] | several | - | - | -
Adenosine- 2'-Monophosphate transport in via proton symport | H+ [extracellular] + adenosine 2'-phosphate [extracellular] <=> H+ [cytoplasm] + adenosine 2'-phosphate [cytoplasm] | several | - | - | -
CMP transport in/out via proton symport | H+ [extracellular] + CMP [extracellular] <=> H+ [cytoplasm] + CMP [cytoplasm] | several | - | - | -
D-glucosamine transport via diffusion (extracellular to periplasm) | D-Glucosamine [extracellular] <=> D-Glucosamine [cytoplasm] | several | - | - | -
Dihydroxyacetone transport via facilitated diffusion | glycerone [extracellular] <=> glycerone [cytoplasm] | several | - | - | -
N-acetyl-L-glutamate transport | N-acetyl-L-glutamate [extracellular] <=> N-acetyl-L-glutamate [cytoplasm] | several | - | - | -
N-acetyl-L-glutamate transport | N-acetyl-L-glutamate [cytoplasm] <=> N-acetyl-L-glutamate [mitochondrion] | several | - | - | -
Lipoamide transport via proton symport | H+ [extracellular] + lipoamide [extracellular] <=> H+ [cytoplasm] + lipoamide [cytoplasm] | several | - | - | -
L-methionine S-oxide transport via diffusion (extracellular) | L-Methionine S-oxide [extracellular] <=> L-Methionine S-oxide [cytoplasm] | several | - | - | -
Cysteamine transport via proton antiport | H+ [extracellular] + cysteamine [extracellular] <=> H+ [cytoplasm] + cysteamine [cytoplasm] | several | - | - | -
3-(4-hydroxyphenyl)pyruvate transport | H+ [cytoplasm] + 3-(4-hydroxyphenyl)pyruvate [cytoplasm] <=> H+ [peroxisome] + 3-(4-hydroxyphenyl)pyruvate [peroxisome] | several | - | - | -
ADP-ribose transport | ADP-ribose [cytoplasm] <=> ADP-ribose [nucleus] | several | - | - | -
farnesyl diphosphate transport | farnesyl diphosphate [cytoplasm] <=> farnesyl diphosphate [lipid particle] | several | - | - | -
phosphate transport | phosphate [cytoplasm] <=> phosphate [Golgi] | several | - | - | -
propionyl-CoA transport | H2O [cytoplasm] + ATP [cytoplasm] + propionyl-CoA [cytoplasm] => H+ [mitochondrion] + phosphate [mitochondrion] + propionyl-CoA [mitochondrion] + ADP [mitochondrion] | several | - | - | -
UDP transport | UDP [cytoplasm] <=> UDP [Golgi] | several | - | - | -
UDP transport | UDP [cytoplasm] <=> UDP [nucleus] | several | - | - | -
TRX1 disulphide transport | TRX1 disulphide [cytoplasm] <=> TRX1 disulphide [nucleus] | several | - | - | -
(R)-acetoin transport | (R)-acetoin [cytoplasm] + H+ [cytoplasm] <=> H+ [nucleus] + (R)-acetoin [nucleus] | several | - | - | -
Probable diacetyl reductase [(R)-acetoin forming] 2 (EC 1.1.1.303) | NAD [nucleus] + (R)-acetoin [nucleus] => H+ [cytoplasm] + diacetyl [nucleus] + NADH [nucleus] | several | - | BDH2 | -
Probable diacetyl reductase [(R)-acetoin forming] 2 (EC 1.1.1.303) | H+ [cytoplasm] + diacetyl [nucleus] + NADH [nucleus] => NAD [nucleus] + (R)-acetoin [nucleus] | several | - | BDH2 | -
ATP transport | ATP [cytoplasm] + ADP [vacuole] <=> ADP [cytoplasm] + ATP [vacuole] | several | - | - | -
O-acetyl-L-serine transport | O-acetyl-L-serine [cytoplasm] <=> O-acetyl-L-serine [mitochondrion] | several | - | - | -
hydrogen sulfide transport | hydrogen sulfide [cytoplasm] <=> hydrogen sulfide [mitochondrion] | several | - | - | -
L-cysteinylglycine transport | H+ [cytoplasm] + L-cysteinylglycine [cytoplasm] <=> H+ [mitochondrion] + L-cysteinylglycine [mitochondrion] | several | - | - | -
ATP transport | ATP [cytoplasm] + ADP [endoplasmic reticulum membrane] <=> ADP [cytoplasm] + ATP [endoplasmic reticulum membrane] | several | - | - | -
sulphite transport | sulphite [cytoplasm] <=> sulphite [mitochondrion] | several | - | - | -
UDP-D-glucose transport | UDP-D-glucose [cytoplasm] <=> UDP-D-glucose [endoplasmic reticulum] | several | - | - | -
UDP-N-acetyl-alpha-D-glucosamine transport | UDP-N-acetyl-alpha-D-glucosamine [cytoplasm] <=> UDP-N-acetyl-alpha-D-glucosamine [Golgi] | several | - | - | -
UDP-N-acetylglucosamine transporter YEA4 | UDP-N-acetyl-alpha-D-glucosamine [Golgi] => UDP-N-acetyl-alpha-D-glucosamine [endoplasmic reticulum] | several | - | YEA4 | -
UDP-N-acetylglucosamine transporter YEA4 | UDP-N-acetyl-alpha-D-glucosamine [endoplasmic reticulum] => UDP-N-acetyl-alpha-D-glucosamine [Golgi] | several | - | YEA4 | -
SAM transporting into nucleus | NADPH [cytoplasm] => NADPH [nucleus] | several | - | - | -
SAM transporting from nucleus | NADPH [nucleus] => NADPH [cytoplasm] | several | - | - | -
GTP transporting into nucleus | GTP [cytoplasm] => GTP [nucleus] | several | - | - | -
GTP transporting from nucleus | GTP [nucleus] => GTP [cytoplasm] | several | - | - | -
GTP transporting into er | GTP [cytoplasm] => GTP [endoplasmic reticulum] | several | - | - | -
GTP transporting from er | GTP [endoplasmic reticulum] => GTP [cytoplasm] | several | - | - | -
GTP transporting into g | GTP [cytoplasm] => GTP [Golgi] | several | - | - | -
GTP transporting from g | GTP [Golgi] => GTP [cytoplasm] | several | - | - | -
diphosphate transporting into nucleus | diphosphate [cytoplasm] => diphosphate [nucleus] | several | - | - | -
diphosphate transporting from nucleus | diphosphate [nucleus] => diphosphate [cytoplasm] | several | - | - | -
phosphate transporting into nucleus | phosphate [cytoplasm] => phosphate [nucleus] | several | - | - | -
phosphate transporting from nucleus | phosphate [nucleus] => phosphate [cytoplasm] | several | - | - | -
GDP transporting into mitochondrion | GDP [cytoplasm] => GDP [mitochondrion] | several | - | - | -
GDP transporting into er | GDP [cytoplasm] => GDP [endoplasmic reticulum] | several | - | - | -
GDP transporting from er | GDP [endoplasmic reticulum] => GDP [cytoplasm] | several | - | - | -
GDP transporting into g | GDP [cytoplasm] => GDP [Golgi] | several | - | - | -
CMP transporting into mitochondrion | CMP [cytoplasm] => CMP [mitochondrion] | several | - | - | -
ADP transporting into mitochondrion | ADP [cytoplasm] => ADP [mitochondrion] | several | - | - | -
prenyl diphosphate transporting into mitochondrion | prenyl diphosphate [cytoplasm] => prenyl diphosphate [mitochondrion] | several | - | - | -
GPD FLippase | dolichyl beta-D-glucosyl phosphate [cytoplasm] => dolichyl beta-D-glucosyl phosphate [endoplasmic reticulum] | several | - | - | -
phospate transport | phosphate [endoplasmic reticulum] <=> phosphate [cytoplasm] | several | - | - | -
fadH2 transport | FADH2 [cytoplasm] => FADH2 [endoplasmic reticulum] | several | - | FLC1 | -
fadH2 transport | FADH2 [cytoplasm] => FADH2 [endoplasmic reticulum] | several | - | FLC2 | -
fad transport | FAD [endoplasmic reticulum] => FAD [cytoplasm] | several | - | - | -
transport_h2o2 from c to er | hydrogen peroxide [endoplasmic reticulum] <=> hydrogen peroxide [cytoplasm] | several | - | - | -
GPI-anchor assembly | 6-(alpha-D-glucosaminyl)-1-phosphatidyl-1D-myo-inositol [cytoplasm] => 6-(alpha-D-glucosaminyl)-1-phosphatidyl-1D-myo-inositol [endoplasmic reticulum] | several | - | - | -
DAG(16:0,26:0) transport | diglyceride (1-26:0, 2-16:0) [endoplasmic reticulum] => diglyceride (1-26:0, 2-16:0) [lipid particle] | several | - | - | -
CMP-N-acetylneuraminate transport to Golgi | CMP-N-acetylneuraminate [cytoplasm] <=> CMP-N-acetylneuraminate [Golgi] | several | - | - | -
CMP to Golgi | CMP [cytoplasm] <=> CMP [Golgi] | several | - | - | -
r_0001_1_complex_formation | 2 YEL039C_folding [mitochondrion] + YDL174C_folding [mitochondrion] => r_0001_1_complex [cytoplasm] | several | - | - | -
r_0001_2_complex_formation | YDL174C_folding [mitochondrion] + 2 YJR048W_folding [mitochondrion] => r_0001_2_complex [cytoplasm] | several | - | - | -
r_0001_3_complex_formation | 2 YEL039C_folding [mitochondrion] + YEL071W_folding [cytoplasm] => r_0001_3_complex [cytoplasm] | several | - | - | -
r_0001_4_complex_formation | 2 YJR048W_folding [mitochondrion] + YEL071W_folding [cytoplasm] => r_0001_4_complex [cytoplasm] | several | - | - | -
r_0002_1_complex_formation | 2 YEL039C_folding [mitochondrion] + YDL178W_folding [mitochondrion] => r_0002_1_complex [cytoplasm] | several | - | - | -
r_0002_2_complex_formation | 2 YJR048W_folding [mitochondrion] + YDL178W_folding [mitochondrion] => r_0002_2_complex [cytoplasm] | several | - | - | -
r_0004_1_complex_formation | 2 YEL039C_folding [mitochondrion] + 4 YML054C_folding [mitochondrion] => r_0004_1_complex [cytoplasm] | several | - | - | -
r_0004_2_complex_formation | 2 YJR048W_folding [mitochondrion] + 4 YML054C_folding [mitochondrion] => r_0004_2_complex [cytoplasm] | several | - | - | -
r_0005_3_complex_formation | YLR342W_folding [mitochondrion] + YCR034W_folding [endoplasmic reticulum] => r_0005_3_complex [cytoplasm] | several | - | - | -
r_0012_fwd_complex_formation | 6 YHR037W_folding [mitochondrion] => r_0012_fwd_complex [cytoplasm] | several | - | - | -
r_0012_rvs_complex_formation | 6 YHR037W_folding [mitochondrion] => r_0012_rvs_complex [cytoplasm] | several | - | - | -
r_0016_1_complex_formation | 2 YMR108W_folding [mitochondrion] + 2 YCL009C_folding [mitochondrion] => r_0016_1_complex [cytoplasm] | several | - | - | -
r_0016_2_complex_formation | 2 YMR108W_folding [mitochondrion] => r_0016_2_complex [cytoplasm] | several | - | - | -
r_0017_complex_formation | YNL256W_folding [mitochondrion] => r_0017_complex [cytoplasm] | several | - | - | -
r_0018_1_fwd_complex_formation | YER152C_folding [nucleus] => r_0018_1_fwd_complex [cytoplasm] | several | - | - | -
r_0018_1_rvs_complex_formation | YER152C_folding [nucleus] => r_0018_1_rvs_complex [cytoplasm] | several | - | - | -
r_0020_1_complex_formation | YDR035W_folding [nucleus] => r_0020_1_complex [cytoplasm] | several | - | - | -
r_0020_2_complex_formation | 2 YBR249C_folding [nucleus] => r_0020_2_complex [cytoplasm] | several | - | - | -
r_0021_complex_formation | YML110C_folding [mitochondrion] + YDR204W_folding [mitochondrion] + YGL119W_folding [mitochondrion] + YGR255C_folding [mitochondrion] + YLR201C_folding [mitochondrion] + YOL096C_folding [mitochondrion] + YOR125C_folding [mitochondrion] => r_0021_complex [cytoplasm] | several | - | - | -
r_0022_complex_formation | YML110C_folding [mitochondrion] + YDR204W_folding [mitochondrion] + YGL119W_folding [mitochondrion] + YGR255C_folding [mitochondrion] + YLR201C_folding [mitochondrion] + YOL096C_folding [mitochondrion] + YOR125C_folding [mitochondrion] => r_0022_complex [cytoplasm] | several | - | - | -
r_0024_2_complex_formation | YOR108W_folding [mitochondrion] => r_0024_2_complex [cytoplasm] | several | - | - | -
r_0026_1_complex_formation | YHR208W_folding [mitochondrion] => r_0026_1_complex [cytoplasm] | several | - | - | -
r_0027_fwd_complex_formation | YDR234W_folding [mitochondrion] => r_0027_fwd_complex [cytoplasm] | several | - | - | -
r_0027_rvs_complex_formation | YDR234W_folding [mitochondrion] => r_0027_rvs_complex [cytoplasm] | several | - | - | -
r_0028_complex_formation | YPR001W_folding [mitochondrion] => r_0028_complex [cytoplasm] | several | - | - | -
r_0030_complex_formation | YHR208W_folding [mitochondrion] => r_0030_complex [cytoplasm] | several | - | - | -
r_0038_complex_formation | YDR487C_folding [mitochondrion] => r_0038_complex [cytoplasm] | several | - | - | -
r_0042_1_complex_formation | 2 YBR249C_folding [nucleus] => r_0042_1_complex [cytoplasm] | several | - | - | -
r_0042_2_complex_formation | YDR035W_folding [nucleus] => r_0042_2_complex [cytoplasm] | several | - | - | -
r_0043_1_complex_formation | YPL252C_folding [mitochondrion] => r_0043_1_complex [cytoplasm] | several | - | - | -
r_0043_2_complex_formation | YDR376W_folding [mitochondrion] => r_0043_2_complex [cytoplasm] | several | - | - | -
r_0044_complex_formation | 2 YDR539W_folding [cytoplasm] + YDR538W_folding [mitochondrion] => r_0044_complex [cytoplasm] | several | - | - | -
r_0057_complex_formation | YKR009C_folding [peroxisome] => r_0057_complex [cytoplasm] | several | - | - | -
r_0063_complex_formation | YBR176W_folding [mitochondrion] => r_0063_complex [cytoplasm] | several | - | - | -
r_0064_1_complex_formation | YDL080C_folding [nucleus] => r_0064_1_complex [cytoplasm] | several | - | - | -
r_0069_complex_formation | YCR053W_folding [nucleus] => r_0069_complex [cytoplasm] | several | - | - | -
r_0072_complex_formation | YDL080C_folding [nucleus] => r_0072_complex [cytoplasm] | several | - | - | -
r_0076_1_complex_formation | YER037W_folding [nucleus] => r_0076_1_complex [cytoplasm] | several | - | - | -
r_0078_1_complex_formation | YER037W_folding [nucleus] => r_0078_1_complex [cytoplasm] | several | - | - | -
r_0080_1_complex_formation | YGL125W_folding [mitochondrion] => r_0080_1_complex [cytoplasm] | several | - | - | -
r_0081_complex_formation | 2 YDR232W_folding [mitochondrion] => r_0081_complex [cytoplasm] | several | - | - | -
r_0084_complex_formation | YER183C_folding [mitochondrion] => r_0084_complex [cytoplasm] | several | - | - | -
r_0096_complex_formation | YLR355C_folding [mitochondrion] => r_0096_complex [cytoplasm] | several | - | - | -
r_0097_1_complex_formation | 2 YMR108W_folding [mitochondrion] + 2 YCL009C_folding [mitochondrion] => r_0097_1_complex [cytoplasm] | several | - | - | -
r_0097_2_complex_formation | 2 YMR108W_folding [mitochondrion] => r_0097_2_complex [cytoplasm] | several | - | - | -
r_0099_fwd_complex_formation | YKL192C_folding [mitochondrion] => r_0099_fwd_complex [cytoplasm] | several | - | - | -
r_0099_rvs_complex_formation | YKL192C_folding [mitochondrion] => r_0099_rvs_complex [cytoplasm] | several | - | - | -
r_0100_complex_formation | 2 YIL160C_folding [mitochondrion] => r_0100_complex [cytoplasm] | several | - | - | -
r_0101_complex_formation | 2 YIL160C_folding [mitochondrion] => r_0101_complex [cytoplasm] | several | - | - | -
r_0102_complex_formation | 2 YIL160C_folding [mitochondrion] => r_0102_complex [cytoplasm] | several | - | - | -
r_0105_complex_formation | 2 YIL160C_folding [mitochondrion] => r_0105_complex [cytoplasm] | several | - | - | -
r_0106_complex_formation | 2 YIL160C_folding [mitochondrion] => r_0106_complex [cytoplasm] | several | - | - | -
r_0107_complex_formation | 2 YIL160C_folding [mitochondrion] => r_0107_complex [cytoplasm] | several | - | - | -
r_0108_complex_formation | 2 YMR207C_folding [mitochondrion] => r_0108_complex [cytoplasm] | several | - | - | -
r_0115_complex_formation | 4 YER069W_folding [mitochondrion] => r_0115_complex [cytoplasm] | several | - | - | -
r_0116_3_complex_formation | YBR092C_folding [endoplasmic reticulum] => r_0116_3_complex [cytoplasm] | several | - | - | -
r_0118_complex_formation | YOL140W_folding [mitochondrion] => r_0118_complex [cytoplasm] | several | - | - | -
r_0119_complex_formation | YPL148C_folding [mitochondrion] => r_0119_complex [cytoplasm] | several | - | - | -
r_0120_complex_formation | YGL205W_folding [peroxisome] => r_0120_complex [cytoplasm] | several | - | - | -
r_0121_complex_formation | YGL205W_folding [peroxisome] => r_0121_complex [cytoplasm] | several | - | - | -
r_0122_complex_formation | YGL205W_folding [peroxisome] => r_0122_complex [cytoplasm] | several | - | - | -
r_0123_complex_formation | YGL205W_folding [peroxisome] => r_0123_complex [cytoplasm] | several | - | - | -
r_0124_complex_formation | YGL205W_folding [peroxisome] => r_0124_complex [cytoplasm] | several | - | - | -
r_0125_complex_formation | YGL205W_folding [peroxisome] => r_0125_complex [cytoplasm] | several | - | - | -
r_0142_complex_formation | YJR105W_folding [nucleus] => r_0142_complex [cytoplasm] | several | - | - | -
r_0145_complex_formation | YOL052C_folding [nucleus] => r_0145_complex [cytoplasm] | several | - | - | -
r_0149_complex_formation | YER170W_folding [mitochondrion] => r_0149_complex [cytoplasm] | several | - | - | -
r_0150_fwd_complex_formation | YER170W_folding [mitochondrion] => r_0150_fwd_complex [cytoplasm] | several | - | - | -
r_0150_rvs_complex_formation | YER170W_folding [mitochondrion] => r_0150_rvs_complex [cytoplasm] | several | - | - | -
r_0155_complex_formation | YGR247W_folding [Golgi] => r_0155_complex [cytoplasm] | several | - | - | -
r_0156_complex_formation | 2 YFL030W_folding [mitochondrion] => r_0156_complex [cytoplasm] | several | - | - | -
r_0158_2_complex_formation | YOR377W_folding [endoplasmic reticulum] => r_0158_2_complex [cytoplasm] | several | - | - | -
r_0159_2_complex_formation | YOR377W_folding [endoplasmic reticulum] => r_0159_2_complex [cytoplasm] | several | - | - | -
r_0160_2_complex_formation | YOR377W_folding [endoplasmic reticulum] => r_0160_2_complex [cytoplasm] | several | - | - | -
r_0161_2_complex_formation | YOR377W_folding [endoplasmic reticulum] => r_0161_2_complex [cytoplasm] | several | - | - | -
r_0162_2_complex_formation | YOR377W_folding [endoplasmic reticulum] => r_0162_2_complex [cytoplasm] | several | - | - | -
r_0165_1_complex_formation | YGL256W_folding [mitochondrion] => r_0165_1_complex [cytoplasm] | several | - | - | -
r_0165_2_complex_formation | YMR083W_folding [mitochondrion] => r_0165_2_complex [cytoplasm] | several | - | - | -
r_0166_1_complex_formation | 4 YBR145W_folding [nucleus] => r_0166_1_complex [cytoplasm] | several | - | - | -
r_0167_1_complex_formation | YGL256W_folding [mitochondrion] => r_0167_1_complex [cytoplasm] | several | - | - | -
r_0167_2_complex_formation | YMR083W_folding [mitochondrion] => r_0167_2_complex [cytoplasm] | several | - | - | -
r_0169_1_complex_formation | 4 YBR145W_folding [nucleus] => r_0169_1_complex [cytoplasm] | several | - | - | -
r_0170_1_complex_formation | YGL256W_folding [mitochondrion] => r_0170_1_complex [cytoplasm] | several | - | - | -
r_0170_2_complex_formation | YMR083W_folding [mitochondrion] => r_0170_2_complex [cytoplasm] | several | - | - | -
r_0172_1_complex_formation | YMR110C_folding [mitochondrion] => r_0172_1_complex [cytoplasm] | several | - | - | -
r_0174_complex_formation | YOR374W_folding [mitochondrion] => r_0174_complex [cytoplasm] | several | - | - | -
r_0175_1_complex_formation | YER073W_folding [mitochondrion] => r_0175_1_complex [cytoplasm] | several | - | - | -
r_0175_2_complex_formation | YOR374W_folding [mitochondrion] => r_0175_2_complex [cytoplasm] | several | - | - | -
r_0176_complex_formation | YOR374W_folding [mitochondrion] => r_0176_complex [cytoplasm] | several | - | - | -
r_0178_1_complex_formation | YER073W_folding [mitochondrion] => r_0178_1_complex [cytoplasm] | several | - | - | -
r_0178_2_complex_formation | YOR374W_folding [mitochondrion] => r_0178_2_complex [cytoplasm] | several | - | - | -
r_0179_1_complex_formation | 4 YBR145W_folding [nucleus] => r_0179_1_complex [cytoplasm] | several | - | - | -
r_0180_1_complex_formation | YGL256W_folding [mitochondrion] => r_0180_1_complex [cytoplasm] | several | - | - | -
r_0180_2_complex_formation | YMR083W_folding [mitochondrion] => r_0180_2_complex [cytoplasm] | several | - | - | -
r_0182_1_complex_formation | 4 YBR145W_folding [nucleus] => r_0182_1_complex [cytoplasm] | several | - | - | -
r_0183_1_complex_formation | YGL256W_folding [mitochondrion] => r_0183_1_complex [cytoplasm] | several | - | - | -

Subsystem: Transport